Galactose metabolism in Streptobacillus moniliformis DSM 12112
Subsystem of 519441.6 (emmamglass/PATHGENN), a genome-scale metabolic model of Streptobacillus moniliformis DSM 12112. It holds 15 reactions and 14 genes.
The model file names no subsystems; reactions are grouped by the subsystem or pathway that their identifiers have in BiGG, VMH, KEGG or MetaCyc, so a group may be only a fragment of its pathway.
The model names genes by KEGG entries, such as smf:Smon_0412. These are probably homologs, not this organism's own genes.

reaction | equation | compartment | EC | gene rule | PMID
CTP:D-Tagatose 6-phosphate 1-phosphotransferase | D-Tagatose 6-phosphate + CTP <-> CDP + D-Tagatose 1,6-biphosphate + H+ | cytosol | 2.7.1.11 | smf:Smon_0412 | -
ITP:D-Tagatose 6-phosphate 1-phosphotransferase | ITP + D-Tagatose 6-phosphate <-> IDP + H+ + D-Tagatose 1,6-biphosphate | cytosol | 2.7.1.11 | smf:Smon_0412 | -
UTP:D-Tagatose 6-phosphate 1-phosphotransferase | UTP + D-Tagatose 6-phosphate <-> UDP + H+ + D-Tagatose 1,6-biphosphate | cytosol | 2.7.1.11 | smf:Smon_0412 | -
ATP:D-tagatose-6-phosphate 1-phosphotransferase | ATP + D-Tagatose 6-phosphate <-> ADP + H+ + D-Tagatose 1,6-biphosphate | cytosol | 2.7.1.11, 2.7.1.144, 2.7.1.56 | smf:Smon_0412 | -
D-Tagatose 1,6-Bisphosphate D-Glyceraldehyde-3-Phosphate-Lyase (Glycerone-Phosphate-Forming) | D-Tagatose 1,6-biphosphate <-> Glycerone-phosphate + Glyceraldehyde3-phosphate | cytosol | 4.1.2.40 | smf:Smon_0139 | -
Protein-N(pai)-phosphohistidine:sugar N(pai)-phosphotransferase | beta-Lactose + Protein N-pros-phosphohistidine <-> Lactose-6-phosphate + Protein histidine | cytosol | 2.7.1.69 | str:Sterm_3458 or sib:SIR_0450 or sri:SELR_04240 | -
Protein-N(pai)-phosphohistidine:N-Acetyl-D-galactosamine N(pai)-phosphotransferase | N-Acetyl-beta-D-galactosamine + Protein N-pros-phosphohistidine <-> N-Acetyl-D-galactosamine 6-phosphate + Protein histidine | cytosol | 2.7.1.69 | smf:Smon_0152 or smf:Smon_0153 or smf:Smon_0150 or smf:Smon_0151 | -
Protein-N(Pai)-Phosphohistidine:D-Galactosamine N(Pai)-Phosphotransferase | D-Chondrosamine + Protein N-pros-phosphohistidine <-> D-Galactosamine 6-phosphate + Protein histidine | cytosol | 2.7.1.69 | smf:Smon_0150 | -
Protein-N(pai)-phosphohistidine:sugar N(pai)-phosphotransferase | Dulcose + Protein N-pros-phosphohistidine <-> Galactitol 1-phosphate + Protein histidine | cytosol | 2.7.1.69 | smf:Smon_1400 | -
4-epimerase | UDP-glucose <-> UDP-galactose | cytosol | 5.1.3.2 | smf:Smon_0322 | -
UDPglucose:alpha-D-galactose-1-phosphate uridylyltransferase | UDP-glucose + D-Galactose 1-phosphate <-> UDP-galactose + Glucose-1-phosphate | cytosol | 2.7.7.12 | smf:Smon_0323 | -
ATP:D-galactose 1-phosphotransferase | Galactose + ATP <-> D-Galactose 1-phosphate + ADP + H+ | cytosol | 2.7.1.6 | smf:Smon_0320 | -
Stachyose Fructohydrolase | Stachyose + H2O <-> Manninotriose + D-Fructose | cytosol | 3.2.1.26 | kpj:N559_3834 | -
Sucrose Alpha-Glucohydrolase | H2O + Sucrose <-> D-Fructose + ALPHA-D-GLUCOSE | cytosol | 3.2.1.10, 3.2.1.20, 3.2.1.26 | kpj:N559_3834 | -
Raffinose Fructohydrolase | Melitose + H2O <-> Melibiose + D-Fructose | cytosol | 3.2.1.26 | kpj:N559_3834 | -

Genes: smf:Smon_0412, str:Sterm_3458, sib:SIR_0450, sri:SELR_04240, smf:Smon_0152, smf:Smon_0153, smf:Smon_0150, smf:Smon_0151, smf:Smon_0322, smf:Smon_0320, smf:Smon_0323, smf:Smon_1400, kpj:N559_3834, smf:Smon_0139